360106.6 (emmamglass/PATHGENN): Vitamin B6 metabolism
Organism: Campylobacter fetus subsp. fetus 82-40
8 reactions and 6 genes.
The model file names no subsystems; reactions are grouped by the subsystem or pathway that their identifiers have in BiGG, VMH, KEGG or MetaCyc, so a group may be only a fragment of its pathway.
Gene identifiers with a prefix, such as rsk:RSKD131_0231, appear to be sequence matches in KEGG and can belong to other species.

- Pyridoxal + ATP ⇌ Pyridoxal phosphate + ADP + H+ in the cytosol. Rxnbwi-11.D (EC 2.7.1.35), encoded by rsk:RSKD131_0231.
- Pyridoxol + ATP ⇌ Pyridoxine phosphate + ADP + H+ in the cytosol. 2.7.1.35 (Plastidal) (EC 2.7.1.-), encoded by rsk:RSKD131_0231.
- PM + ATP ⇌ Pyridoxamine phosphate + ADP + H+ in the cytosol. 2.7.1.35 (Plastidal), encoded by rsk:RSKD131_0231.
- 4-(Phosphonooxy)-threonine + NAD ⇌ 2-Amino-3-oxo-4-phosphonooxybutyrate + NADH + H+ in the cytosol. NAD-dependent threonine 4-phosphate dehydrogenase (EC 1.1.1.262), encoded by cff:CFF8240_0681 or rhj:HZY79_12550.
- H+ + 2-Amino-3-oxo-4-phosphonooxybutyrate → CO2 + 3-Amino-2-oxopropyl phosphate in the cytosol. rxn05116, encoded by cff:CFF8240_0681 or rhj:HZY79_12550.
- 3-Amino-2-oxopropyl phosphate + 1-deoxy-D-xylulose5-phosphate → 2 H2O + Phosphate + H+ + Pyridoxine phosphate in the cytosol. pyridoxine 5'-phosphate synthase (EC 2.6.99.2), encoded by cff:CFF8240_0680.
- H2O + 4-(Phosphonooxy)-threonine → 4-Hydroxy-L-threonine + Phosphate in the cytosol. O-Phospho-4-hydroxy-L-threonine phospho-lyase (adding water) (EC 4.2.3.1), encoded by cff:CFF8240_1082.
- 4-(Phosphonooxy)-threonine + 2-Oxoglutarate ⇌ 2-Oxo-3-hydroxy-4-phosphobutanoate + L-Glutamate in the cytosol. O-Phospho-4-hydroxy-L-threonine:2-oxoglutarate aminotransferase (EC 2.6.1.52), encoded by cff:CFF8240_0254.

Genes: rsk:RSKD131_0231, cff:CFF8240_0680, cff:CFF8240_0681, rhj:HZY79_12550, cff:CFF8240_1082, cff:CFF8240_0254